Metabolic pathways - Halomonas profundus (part 4 of 10)
KEGG pathway hpro01100
Organism: Halomonas profundus (Prokaryotes > Bacteria > other Gammaproteobacteria > Halomonas)
Genes are placed on KEGG's reference pathway by orthology. The organism may not use every step.

## Molybdenum cofactor biosynthesis, GTP => molybdenum cofactor (module M00880, complete in this genome)
1) GTP <=> (8S)-3',8-Cyclo-7,8-dihydroguanosine 5'-triphosphate. GTP + S-Adenosyl-L-methionine + Reduced acceptor <=> (8S)-3',8-Cyclo-7,8-dihydroguanosine 5'-triphosphate + 5'-Deoxyadenosine + L-Methionine + Acceptor (R09394, EC 4.1.99.22). Catalysed by GTP 3',8-cyclase: moaA (LMS44_10975), moaA (LMS44_19685).
2) (8S)-3',8-Cyclo-7,8-dihydroguanosine 5'-triphosphate <=> Precursor Z. (8S)-3',8-Cyclo-7,8-dihydroguanosine 5'-triphosphate + H2O <=> Precursor Z + Diphosphate (R11372, EC 4.6.1.17). Catalysed by cyclic pyranopterin monophosphate synthase: moaC (LMS44_12435).
3) Precursor Z <=> Molybdopterin. Precursor Z + 2 Thiocarboxy-[sulfur-carrier protein] <=> Molybdopterin + 2 Sulfur-carrier protein (R09395, EC 2.8.1.12). Catalysed by molybdopterin synthase catalytic subunit: moaE (LMS44_12430).
4) Molybdopterin <=> Adenylated molybdopterin. ATP + Molybdopterin <=> Diphosphate + Adenylated molybdopterin (R09726, EC 2.7.7.75). Catalysed by molybdopterin adenylyltransferase: moaB (LMS44_10960), moaB (LMS44_19620).
5) Adenylated molybdopterin <=> Molybdoenzyme molybdenum cofactor. Adenylated molybdopterin + Molybdate <=> Molybdoenzyme molybdenum cofactor + AMP + H2O (R09735, EC 2.10.1.1). Catalysed by molybdopterin molybdotransferase: LMS44_10965, LMS44_19590, LMS44_19680.

## Adenine ribonucleotide biosynthesis, IMP => ADP,ATP (module M00049, complete in this genome)
1) IMP <=> N6-(1,2-Dicarboxyethyl)-AMP. GTP + IMP + L-Aspartate <=> GDP + Orthophosphate + N6-(1,2-Dicarboxyethyl)-AMP (R01135, EC 6.3.4.4). Catalysed by adenylosuccinate synthase: LMS44_08460.
2) N6-(1,2-Dicarboxyethyl)-AMP <=> AMP. N6-(1,2-Dicarboxyethyl)-AMP <=> Fumarate + AMP (R01083, EC 4.3.2.2). Catalysed by adenylosuccinate lyase: purB.
3) AMP <=> ADP. ATP + AMP <=> 2 ADP (R00127, EC 2.7.4.3). Catalysed by adenylate kinase: adk (LMS44_17615).
4) ADP <=> ATP. ATP + NDP <=> ADP + Nucleoside triphosphate (R00331, EC 2.7.4.6). Catalysed by nucleoside-diphosphate kinase: ndk.

## Polyamine biosynthesis, arginine => agmatine => putrescine => spermidine (module M00133, complete in this genome)
1) L-Arginine <=> Agmatine. L-Arginine <=> Agmatine + CO2 (R00566, EC 4.1.1.19). Catalysed by arginine decarboxylase: speA (LMS44_18100).
2) Agmatine <=> Putrescine. Agmatine + H2O <=> Putrescine + Urea (R01157, EC 3.5.3.11). Catalysed by agmatinase: speB (LMS44_20855).
3) New starting compound: S-Adenosyl-L-methionine <=> S-Adenosylmethioninamine. S-Adenosyl-L-methionine + H+ <=> S-Adenosylmethioninamine + CO2 (R00178, EC 4.1.1.50). Catalysed by S-adenosylmethionine decarboxylase: speD (LMS44_16740).
4) S-Adenosylmethioninamine + Putrescine <=> Spermidine. S-Adenosylmethioninamine + Putrescine <=> 5'-Methylthioadenosine + Spermidine (R01920, EC 2.5.1.16). Catalysed by spermidine synthase: speE (LMS44_22285).

## CMP-KDO biosynthesis, ribulose-5P => CMP-KDO (module M00063, complete in this genome)
1) D-Ribulose 5-phosphate <=> D-Arabinose 5-phosphate. D-Arabinose 5-phosphate <=> D-Ribulose 5-phosphate (R01530, EC 5.3.1.13). Catalysed by arabinose-5-phosphate isomerase: LMS44_08630.
2) D-Arabinose 5-phosphate <=> 3-Deoxy-D-manno-octulosonate 8-phosphate. 3-Deoxy-D-manno-octulosonate 8-phosphate + Orthophosphate <=> Phosphoenolpyruvate + D-Arabinose 5-phosphate + H2O (R03254, EC 2.5.1.55). Catalysed by 2-dehydro-3-deoxyphosphooctonate aldolase (KDO 8-P synthase): kdsA (LMS44_03495).
3) 3-Deoxy-D-manno-octulosonate 8-phosphate <=> 3-Deoxy-D-manno-octulosonate. 3-Deoxy-D-manno-octulosonate 8-phosphate + H2O <=> 3-Deoxy-D-manno-octulosonate + Orthophosphate (R03350, EC 3.1.3.45). Catalysed by 3-deoxy-D-manno-octulosonate 8-phosphate phosphatase (KDO 8-P phosphatase): LMS44_08625.
4) 3-Deoxy-D-manno-octulosonate <=> CMP-3-deoxy-D-manno-octulosonate. CTP + 3-Deoxy-D-manno-octulosonate <=> Diphosphate + CMP-3-deoxy-D-manno-octulosonate (R03351, EC 2.7.7.38). Catalysed by 3-deoxy-manno-octulosonate cytidylyltransferase (CMP-KDO synthetase): kdsB (LMS44_08910).

## Histidine degradation, histidine => N-formiminoglutamate => glutamate (module M00045, complete in this genome)
1) L-Histidine <=> Urocanate. L-Histidine <=> Urocanate + Ammonia (R01168, EC 4.3.1.3). Catalysed by histidine ammonia-lyase: hutH (LMS44_07820).
2) Urocanate <=> 4-Imidazolone-5-propanoate. 4-Imidazolone-5-propanoate <=> Urocanate + H2O (R02914, EC 4.2.1.49). Catalysed by urocanate hydratase: hutU (LMS44_07815).
3) 4-Imidazolone-5-propanoate <=> N-Formimino-L-glutamate. 4-Imidazolone-5-propanoate + H2O <=> N-Formimino-L-glutamate (R02288, EC 3.5.2.7). Catalysed by imidazolonepropionase: hutI (LMS44_07805).
4) N-Formimino-L-glutamate <=> N-Formyl-L-glutamate. Reaction R02286. No gene is listed for this step.
5) N-Formyl-L-glutamate <=> L-Glutamate. Reaction R00525. No gene is listed for this step.
Alternative to steps 4-5: N-Formimino-L-glutamate <=> L-Glutamate. N-Formimino-L-glutamate + H2O <=> L-Glutamate + Formamide (R02285, EC 3.5.3.8). Catalysed by formiminoglutamase: hutG (LMS44_07810).

## Entner-Doudoroff pathway, glucose-6P => glyceraldehyde-3P + pyruvate (module M00008, complete in this genome)
1) beta-D-Glucose 6-phosphate <=> D-Glucono-1,5-lactone 6-phosphate. beta-D-Glucose 6-phosphate + NADP+ <=> D-Glucono-1,5-lactone 6-phosphate + NADPH + H+ (R02736, EC 1.1.1.363, 1.1.1.49). Catalysed by glucose-6-phosphate 1-dehydrogenase: zwf (LMS44_13645).
2) D-Glucono-1,5-lactone 6-phosphate <=> 6-Phospho-D-gluconate. D-Glucono-1,5-lactone 6-phosphate + H2O <=> 6-Phospho-D-gluconate (R02035, EC 3.1.1.31). Catalysed by 6-phosphogluconolactonase: pgl (LMS44_13640).
3) 6-Phospho-D-gluconate <=> 2-Dehydro-3-deoxy-6-phospho-D-gluconate. 6-Phospho-D-gluconate <=> 2-Dehydro-3-deoxy-6-phospho-D-gluconate + H2O (R02036, EC 4.2.1.12). Catalysed by phosphogluconate dehydratase: edd (LMS44_13585).
4) 2-Dehydro-3-deoxy-6-phospho-D-gluconate <=> D-Glyceraldehyde 3-phosphate + Pyruvate (R05605, EC 4.1.2.14). Catalysed by 2-dehydro-3-deoxyphosphogluconate aldolase / (4S)-4-hydroxy-2-oxoglutarate aldolase: LMS44_13635.

## Glycine cleavage system (module M00621, complete in this genome)
1) Glycine + Lipoylprotein <=> [Protein]-S8-aminomethyldihydrolipoyllysine + CO2 (R03425, EC 1.4.4.2). Catalysed by glycine cleavage system P protein (glycine dehydrogenase): gcvP (LMS44_11005).
2) [Protein]-S8-aminomethyldihydrolipoyllysine + Tetrahydrofolate <=> Dihydrolipoylprotein + 5,10-Methylenetetrahydrofolate + Ammonia (R04125, EC 2.1.2.10). Catalysed by glycine cleavage system T protein (aminomethyltransferase): gcvT (LMS44_11020).
3) Dihydrolipoylprotein <=> Lipoylprotein. Dihydrolipoylprotein + NAD+ <=> Lipoylprotein + NADH + H+ (R03815, EC 1.8.1.4). Catalysed by dihydrolipoyl dehydrogenase: lpdA.
4) From the substrate of step 2: Glycine + Tetrahydrofolate <=> Ammonia + 5,10-Methylenetetrahydrofolate. Glycine + Tetrahydrofolate + NAD+ <=> 5,10-Methylenetetrahydrofolate + Ammonia + CO2 + NADH + H+ (R01221, EC 1.4.1.27). Catalysed by glycine cleavage system P protein (glycine dehydrogenase): gcvP; dihydrolipoyl dehydrogenase: lpdA; glycine cleavage system T protein (aminomethyltransferase): gcvT; glycine cleavage system H protein: gcvH (LMS44_11010).

## Catechol ortho-cleavage, catechol => 3-oxoadipate (module M00568, complete in this genome)
1) Catechol <=> cis,cis-Muconate. Catechol + Oxygen <=> cis,cis-Muconate (R00817, EC 1.13.11.1). Catalysed by catechol 1,2-dioxygenase: catA (LMS44_22880), catA (LMS44_22950).
2) cis,cis-Muconate <=> (S)-5-Oxo-2,5-dihydrofuran-2-acetate (R06989, EC 5.5.1.1). Catalysed by muconate cycloisomerase: LMS44_22960.
3) (S)-5-Oxo-2,5-dihydrofuran-2-acetate <=> 2-Oxo-2,3-dihydrofuran-5-acetate (R06990, EC 5.3.3.4). Catalysed by muconolactone D-isomerase: catC (LMS44_22955).
4) 2-Oxo-2,3-dihydrofuran-5-acetate <=> 3-Oxoadipate. 2-Oxo-2,3-dihydrofuran-5-acetate + H2O <=> 3-Oxoadipate (R02991, EC 3.1.1.24). Catalysed by 3-oxoadipate enol-lactonase / 4-carboxymuconolactone decarboxylase: LMS44_23295.

## Leucine biosynthesis, 2-oxoisovalerate => 2-oxoisocaproate (module M00432, complete in this genome)
1) 3-Methyl-2-oxobutanoic acid + Acetyl-CoA <=> alpha-Isopropylmalate. alpha-Isopropylmalate + CoA <=> Acetyl-CoA + 3-Methyl-2-oxobutanoic acid + H2O (R01213, EC 2.3.3.13). Catalysed by 2-isopropylmalate synthase: leuA (LMS44_08285), LMS44_16825.
2) alpha-Isopropylmalate => (2R,3S)-3-Isopropylmalate. alpha-Isopropylmalate <=> 2-Isopropylmaleate + H2O (R03968, EC 4.2.1.33). Catalysed by 3-isopropylmalate/(R)-2-methylmalate dehydratase large subunit: leuC (LMS44_02765), leuC (LMS44_12675); 3-isopropylmalate/(R)-2-methylmalate dehydratase small subunit: leuD (LMS44_02770), leuD (LMS44_12670). Then: (2R,3S)-3-Isopropylmalate <=> 2-Isopropylmaleate + H2O (R04001, EC 4.2.1.33). Catalysed by 3-isopropylmalate/(R)-2-methylmalate dehydratase large subunit: leuC; 3-isopropylmalate/(R)-2-methylmalate dehydratase small subunit: leuD.
3) (2R,3S)-3-Isopropylmalate <=> 4-Methyl-2-oxopentanoate. (2R,3S)-3-Isopropylmalate + NAD+ <=> (2S)-2-Isopropyl-3-oxosuccinate + NADH + H+ (R04426, EC 1.1.1.85). Catalysed by 3-isopropylmalate dehydrogenase: leuB (LMS44_12665). Then: 4-Methyl-2-oxopentanoate + CO2 <=> (2S)-2-Isopropyl-3-oxosuccinate (R01652). Non-enzymatic.

## Fatty acid biosynthesis, initiation (module M00082, complete in this genome)
1) Acetyl-CoA <=> Malonyl-CoA. ATP + Acetyl-CoA + HCO3- <=> ADP + Orthophosphate + Malonyl-CoA (R00742, EC 6.4.1.2). Catalysed by acetyl-CoA carboxylase, biotin carboxylase subunit: accC (LMS44_10115); acetyl-CoA carboxylase carboxyl transferase subunit alpha: accA (LMS44_02455); acetyl-CoA carboxylase carboxyl transferase subunit beta: accD (LMS44_12630); acetyl-CoA carboxylase biotin carboxyl carrier protein: accB (LMS44_10120).
2) Malonyl-CoA <=> Malonyl-[acyl-carrier protein]. Malonyl-CoA + Acyl-carrier protein <=> CoA + Malonyl-[acyl-carrier protein] (R01626, EC 2.3.1.39). Catalysed by [acyl-carrier-protein] S-malonyltransferase: fabD (LMS44_08965).
3) From the substrate of step 1: Acetyl-CoA <=> Acetyl-[acyl-carrier protein]. Reaction R01624. No gene is listed for this step.
4) Acetyl-[acyl-carrier protein] + Malonyl-[acyl-carrier protein] <=> Acetoacetyl-[acp]. Reaction R04355 (fabB, fabF), as in step 1 of module M00083.
Alternative to steps 3-4: Acetyl-CoA + Malonyl-[acyl-carrier protein] <=> Acetoacetyl-[acp]. Acetyl-CoA + Malonyl-[acyl-carrier protein] <=> Acetoacetyl-[acp] + CoA + CO2 (R10707, EC 2.3.1.180). Catalysed by acetoacetyl-[acyl-carrier protein] synthase: LMS44_17930.

## dTDP-L-Rha biosynthesis, Glc-1P => dTDP-L-Rha (module M00793, complete in this genome)
1) D-Glucose 1-phosphate <=> dTDP-glucose. dTTP + D-Glucose 1-phosphate <=> Diphosphate + dTDP-glucose (R02328, EC 2.7.7.24). Catalysed by glucose-1-phosphate thymidylyltransferase: rfbA (LMS44_07515).
2) dTDP-glucose <=> dTDP-4-oxo-6-deoxy-D-glucose. dTDP-glucose <=> dTDP-4-oxo-6-deoxy-D-glucose + H2O (R06513, EC 4.2.1.46). Catalysed by dTDP-glucose 4,6-dehydratase: LMS44_07500.
3) dTDP-4-oxo-6-deoxy-D-glucose <=> dTDP-4-dehydro-beta-L-rhamnose (R06514, EC 5.1.3.13). Catalysed by dTDP-4-dehydrorhamnose 3,5-epimerase: rfbC (LMS44_06440), rfbC (LMS44_07520).
4) dTDP-4-dehydro-beta-L-rhamnose <=> dTDP-L-rhamnose. dTDP-L-rhamnose + NADP+ <=> dTDP-4-dehydro-beta-L-rhamnose + NADPH + H+ (R02777, EC 1.1.1.133). Catalysed by dTDP-4-dehydrorhamnose reductase: LMS44_00720, rfbD (LMS44_07510).

## Lipoic acid biosynthesis, plants and bacteria, octanoyl-ACP => dihydrolipoyl-E2/H (module M00881, complete in this genome)
1) Octanoyl-[acp] <=> [Lipoyl-carrier protein E2]-N6-octanoyl-L-lysine. Octanoyl-[acp] + Lipoyl-carrier protein E2 <=> [Lipoyl-carrier protein E2]-N6-octanoyl-L-lysine + Acyl-carrier protein (R12427, EC 2.3.1.181). Catalysed by lipoyl(octanoyl) transferase: lipB (LMS44_12945).
2) [Lipoyl-carrier protein E2]-N6-octanoyl-L-lysine <=> Enzyme N6-(dihydrolipoyl)lysine. [Lipoyl-carrier protein E2]-N6-octanoyl-L-lysine + [Fe-S] cluster scaffold protein carrying a [4Fe-4S]2+ cluster + 2 S-Adenosyl-L-methionine + 2 Reduced [2Fe-2S] ferredoxin + 8 H+ <=> Enzyme N6-(dihydrolipoyl)lysine + [Fe-S] cluster scaffold protein + 2 Hydrogen sulfide + 4 Fe2+ + 2 L-Methionine + 2 5'-Deoxyadenosine + 2 Oxidized [2Fe-2S] ferredoxin (R12423, EC 2.8.1.8). Catalysed by lipoyl synthase: lipA (LMS44_12940).
3) From the substrate of step 1: Octanoyl-[acp] <=> [Glycine cleavage system H]-N6-octanoyl-L-lysine. Octanoyl-[acp] + Glycine cleavage system H <=> [Glycine cleavage system H]-N6-octanoyl-L-lysine + Acyl-carrier protein (R12428, EC 2.3.1.181). Catalysed by lipoyl(octanoyl) transferase: lipB.
4) [Glycine cleavage system H]-N6-octanoyl-L-lysine <=> Dihydrolipoylprotein. [Glycine cleavage system H]-N6-octanoyl-L-lysine + [Fe-S] cluster scaffold protein carrying a [4Fe-4S]2+ cluster + 2 S-Adenosyl-L-methionine + 2 Reduced [2Fe-2S] ferredoxin + 8 H+ <=> Dihydrolipoylprotein + [Fe-S] cluster scaffold protein + 2 Hydrogen sulfide + 4 Fe2+ + 2 L-Methionine + 2 5'-Deoxyadenosine + 2 Oxidized [2Fe-2S] ferredoxin (R12424, EC 2.8.1.8). Catalysed by lipoyl synthase: lipA.

## Guanine ribonucleotide degradation, GMP => Urate (module M00959, complete in this genome)
1) GMP <=> Guanosine. GMP + H2O <=> Guanosine + Orthophosphate (R01227, EC 3.1.3.5, 3.1.3.-). Catalysed by 5'/3'-nucleotidase: surE; GMP/IMP 5'-nucleotidase: yrfG.
2) Guanosine <=> Guanine. Guanosine + Orthophosphate <=> Guanine + alpha-D-Ribose 1-phosphate (R02147, EC 2.4.2.1). Catalysed by purine-nucleoside phosphorylase: deoD; purine-nucleoside/S-methyl-5'-thioadenosine phosphorylase / adenosine deaminase: pgeF.
3) Guanine <=> Xanthine. Guanine + H2O <=> Xanthine + Ammonia (R01676, EC 3.5.4.3). Catalysed by guanine deaminase: guaD (LMS44_12220).
4) Xanthine <=> Urate. Reaction R02103 (LMS44_22540, LMS44_22545, xdhA, xdhB, LMS44_22550), as in step 7 of module M00958.

## Thiamine salvage pathway, HMP/HET => TMP (module M00899, complete in this genome)
1) 5-(2-Hydroxyethyl)-4-methylthiazole <=> 4-Methyl-5-(2-phosphooxyethyl)thiazole. ATP + 5-(2-Hydroxyethyl)-4-methylthiazole <=> ADP + 4-Methyl-5-(2-phosphooxyethyl)thiazole (R04448, EC 2.7.1.50). Catalysed by hydroxyethylthiazole kinase: thiM (LMS44_01115).
2) New starting compound: 4-Amino-5-hydroxymethyl-2-methylpyrimidine <=> 4-Amino-2-methyl-5-(phosphooxymethyl)pyrimidine. ATP + 4-Amino-5-hydroxymethyl-2-methylpyrimidine <=> ADP + 4-Amino-2-methyl-5-(phosphooxymethyl)pyrimidine (R03471, EC 2.7.1.49). Catalysed by hydroxymethylpyrimidine/phosphomethylpyrimidine kinase: thiD (LMS44_22725), LMS44_23850.
3) 4-Amino-2-methyl-5-(phosphooxymethyl)pyrimidine <=> 4-Amino-5-hydroxymethyl-2-methylpyrimidine diphosphate. ATP + 4-Amino-2-methyl-5-(phosphooxymethyl)pyrimidine <=> ADP + 4-Amino-5-hydroxymethyl-2-methylpyrimidine diphosphate (R04509, EC 2.7.4.7). Catalysed by hydroxymethylpyrimidine/phosphomethylpyrimidine kinase: thiD, LMS44_23850.
4) 4-Amino-5-hydroxymethyl-2-methylpyrimidine diphosphate + 4-Methyl-5-(2-phosphooxyethyl)thiazole <=> Thiamin monophosphate. 4-Amino-5-hydroxymethyl-2-methylpyrimidine diphosphate + 4-Methyl-5-(2-phosphooxyethyl)thiazole <=> Diphosphate + Thiamin monophosphate (R03223, EC 2.5.1.3). Catalysed by thiamine-phosphate pyrophosphorylase: thiE (LMS44_01110).

## UDP-MurNAc biosynthesis, anhMurNAc => UDP-MurNAc (module M00996, complete in this genome)
1) 1,6-Anhydro-N-acetyl-beta-muramate <=> N-Acetylmuramic acid 6-phosphate. ATP + 1,6-Anhydro-N-acetyl-beta-muramate + H2O <=> ADP + N-Acetylmuramic acid 6-phosphate (R12755, EC 2.7.1.170). Catalysed by anhydro-N-acetylmuramic acid kinase: LMS44_01960.
2) N-Acetylmuramic acid 6-phosphate <=> N-Acetylmuramate. N-Acetylmuramic acid 6-phosphate + H2O <=> N-Acetylmuramate + Orthophosphate (R11785, EC 3.1.3.105). Catalysed by N-acetyl-D-muramate 6-phosphate phosphatase: LMS44_11285.
3) N-Acetylmuramate <=> N-Acetylmuramic acid alpha-1-phosphate. N-Acetylmuramate + ATP <=> N-Acetylmuramic acid alpha-1-phosphate + ADP (R11024, EC 2.7.1.221). Catalysed by N-acetylmuramate 1-kinase: LMS44_16720.
4) N-Acetylmuramic acid alpha-1-phosphate <=> UDP-N-acetylmuramate. N-Acetylmuramic acid alpha-1-phosphate + UTP <=> UDP-N-acetylmuramate + Diphosphate (R11025, EC 2.7.7.99). Catalysed by N-acetyl-alpha-D-muramate 1-phosphate uridylyltransferase: LMS44_16725.

## Serine biosynthesis, glycerate-3P => serine (module M00020, complete in this genome)
1) 3-Phospho-D-glycerate <=> 3-Phosphonooxypyruvate. 3-Phospho-D-glycerate + NAD+ <=> 3-Phosphonooxypyruvate + NADH + H+ (R01513, EC 1.1.1.95). Catalysed by D-3-phosphoglycerate dehydrogenase / 2-oxoglutarate reductase: LMS44_15840, LMS44_21625, serA (LMS44_22225).
2) 3-Phosphonooxypyruvate <=> O-Phospho-L-serine. O-Phospho-L-serine + 2-Oxoglutarate <=> 3-Phosphonooxypyruvate + L-Glutamate (R04173, EC 2.6.1.52). Catalysed by phosphoserine aminotransferase: serC.
3) O-Phospho-L-serine <=> L-Serine. O-Phospho-L-serine + H2O <=> L-Serine + Orthophosphate (R00582, EC 3.1.3.3). Catalysed by phosphoserine phosphatase: serB (LMS44_08245).

## Proline biosynthesis, glutamate => proline (module M00015, complete in this genome)
1) L-Glutamate <=> L-Glutamyl 5-phosphate. ATP + L-Glutamate <=> ADP + L-Glutamyl 5-phosphate (R00239, EC 2.7.2.11). Catalysed by glutamate 5-kinase: proB (LMS44_01465).
2) L-Glutamyl 5-phosphate <=> L-Glutamate 5-semialdehyde. L-Glutamate 5-semialdehyde + Orthophosphate + NADP+ <=> L-Glutamyl 5-phosphate + NADPH + H+ (R03313, EC 1.2.1.41). Catalysed by glutamate-5-semialdehyde dehydrogenase: LMS44_12995.
3) L-Glutamate 5-semialdehyde <=> (S)-1-Pyrroline-5-carboxylate. L-Glutamate 5-semialdehyde <=> (S)-1-Pyrroline-5-carboxylate + H2O (R03314). Non-enzymatic.
4) (S)-1-Pyrroline-5-carboxylate <=> L-Proline. L-Proline + NADP+ <=> (S)-1-Pyrroline-5-carboxylate + NADPH + H+ (R01251, EC 1.5.1.2). Catalysed by pyrroline-5-carboxylate reductase: proC (LMS44_01945).

## UDP-Glc biosynthesis, Glc => UDP-Glc (module M00549, complete in this genome)
1) alpha-D-Glucose <=> alpha-D-Glucose 6-phosphate. Reaction R01786 (glk), as in step 1 of module M00001.
2) alpha-D-Glucose 6-phosphate <=> D-Glucose 1-phosphate. D-Glucose 1-phosphate <=> alpha-D-Glucose 6-phosphate (R00959, EC 5.4.2.2). Catalysed by phosphoglucomutase: pgm (LMS44_07670); phosphomannomutase / phosphoglucomutase: LMS44_02275.
3) D-Glucose 1-phosphate <=> UDP-glucose. UTP + D-Glucose 1-phosphate <=> Diphosphate + UDP-glucose (R00289, EC 2.7.7.9). Catalysed by UTP--glucose-1-phosphate uridylyltransferase: galU (LMS44_11295).

## Betaine biosynthesis, choline => betaine (module M00555, complete in this genome)
1) Choline <=> Betaine aldehyde. Choline + Acceptor <=> Betaine aldehyde + Reduced acceptor (R01025, EC 1.1.99.1). Catalysed by choline dehydrogenase: betA (LMS44_09865).
2) Betaine aldehyde <=> Betaine. Betaine aldehyde + NAD+ + H2O <=> Betaine + NADH + 2 H+ (R02565, EC 1.2.1.8). Catalysed by betaine-aldehyde dehydrogenase: betB (LMS44_09870), LMS44_10490, LMS44_19325. Alternatively: Betaine aldehyde + NADP+ + H2O <=> Betaine + NADPH + 2 H+ (R02566, EC 1.2.1.8). Catalysed by betaine-aldehyde dehydrogenase: betB, LMS44_10490, LMS44_19325.

## Dissimilatory nitrate reduction, nitrate => ammonia (module M00530, complete in this genome)
1) Nitrate <=> Nitrite. Nitrite + Acceptor + H2O <=> Nitrate + Reduced acceptor (R00798, EC 1.7.99.-). Catalysed by nitrate reductase / nitrite oxidoreductase, alpha subunit: LMS44_10935; nitrate reductase / nitrite oxidoreductase, beta subunit: narH (LMS44_10940); nitrate reductase gamma subunit: narI (LMS44_10950). Alternatively: Nitrate + Hydroquinone <=> Nitrite + Quinone + H2O (R09497, EC 1.7.5.1). Catalysed by nitrate reductase / nitrite oxidoreductase, alpha subunit: LMS44_10935; nitrate reductase / nitrite oxidoreductase, beta subunit: narH; nitrate reductase gamma subunit: narI.
2) Nitrite <=> Ammonia. Ammonia + 3 NAD+ + 2 H2O <=> Nitrite + 3 NADH + 3 H+ (R00787, EC 1.7.1.15, 1.7.1.4). Catalysed by nitrite reductase (NADH) large subunit: nirB (LMS44_05095); nitrite reductase (NADH) small subunit: nirD (LMS44_05090); nitrite reductase [NAD(P)H] large subunit: LMS44_05100.

## Phosphatidylcholine (PC) biosynthesis, PE => PC (module M00091, complete in this genome)
1) Phosphatidylethanolamine <=> Phosphatidyl-N-methylethanolamine. S-Adenosyl-L-methionine + Phosphatidylethanolamine <=> S-Adenosyl-L-homocysteine + Phosphatidyl-N-methylethanolamine (R02056, EC 2.1.1.17). Catalysed by phosphatidylethanolamine/phosphatidyl-N-methylethanolamine N-methyltransferase: LMS44_02805.
2) Phosphatidyl-N-methylethanolamine <=> Phosphatidyl-N-dimethylethanolamine. S-Adenosyl-L-methionine + Phosphatidyl-N-methylethanolamine <=> S-Adenosyl-L-homocysteine + Phosphatidyl-N-dimethylethanolamine (R03424, EC 2.1.1.71). Catalysed by phosphatidylethanolamine/phosphatidyl-N-methylethanolamine N-methyltransferase: LMS44_02805.
3) Phosphatidyl-N-dimethylethanolamine <=> Phosphatidylcholine. S-Adenosyl-L-methionine + Phosphatidyl-N-dimethylethanolamine <=> S-Adenosyl-L-homocysteine + Phosphatidylcholine (R01320, EC 2.1.1.71). Catalysed by phosphatidylethanolamine/phosphatidyl-N-methylethanolamine N-methyltransferase: LMS44_02805.

## Phosphatidylethanolamine (PE) biosynthesis, PA => PS => PE (module M00093, complete in this genome)
1) Phosphatidate <=> CDP-diacylglycerol. CTP + Phosphatidate <=> Diphosphate + CDP-diacylglycerol (R01799, EC 2.7.7.41). Catalysed by phosphatidate cytidylyltransferase: LMS44_02400.
2) CDP-diacylglycerol <=> Phosphatidylserine. CDP-diacylglycerol + L-Serine <=> CMP + Phosphatidylserine (R01800, EC 2.7.8.8). Catalysed by CDP-diacylglycerol---serine O-phosphatidyltransferase: pssA (LMS44_18560).
3) Phosphatidylserine <=> Phosphatidylethanolamine. Phosphatidylserine <=> Phosphatidylethanolamine + CO2 (R02055, EC 4.1.1.65). Catalysed by phosphatidylserine decarboxylase: asd (LMS44_08345).

## Arginine biosynthesis, ornithine => arginine (module M00844, complete in this genome)
1) Carbamoyl phosphate + L-Ornithine <=> L-Citrulline. Carbamoyl phosphate + L-Ornithine <=> Orthophosphate + L-Citrulline (R01398, EC 2.1.3.3). Catalysed by ornithine carbamoyltransferase: argF (LMS44_14350).
2) L-Citrulline + L-Aspartate <=> N-(L-Arginino)succinate. ATP + L-Citrulline + L-Aspartate <=> AMP + Diphosphate + N-(L-Arginino)succinate (R01954, EC 6.3.4.5). Catalysed by argininosuccinate synthase: LMS44_10150.
3) N-(L-Arginino)succinate <=> L-Arginine + Fumarate. N-(L-Arginino)succinate <=> Fumarate + L-Arginine (R01086, EC 4.3.2.1). Catalysed by argininosuccinate lyase: argH (LMS44_22795).

## Ectoine degradation, ectoine => aspartate (module M00919, complete in this genome)
1) Ectoine <=> N(alpha)-Acetyl-L-2,4-diaminobutyrate. Ectoine + H2O <=> N(alpha)-Acetyl-L-2,4-diaminobutyrate (R09800, EC 3.5.4.44). Catalysed by ectoine hydrolase: doeA (LMS44_16955).
2) N(alpha)-Acetyl-L-2,4-diaminobutyrate <=> L-2,4-Diaminobutanoate. N(alpha)-Acetyl-L-2,4-diaminobutyrate + H2O <=> L-2,4-Diaminobutanoate + Acetate (R09801, EC 3.5.1.125). Catalysed by N2-acetyl-L-2,4-diaminobutanoate deacetylase: doeB (LMS44_16950).
3) L-2,4-Diaminobutanoate <=> L-Aspartate 4-semialdehyde. Reaction R06977 (ectB, LMS44_16935), as in step 3 of module M00033.
4) L-Aspartate 4-semialdehyde <=> L-Aspartate. Reaction R09805. No gene is listed for this step.

## GDP-Man biosynthesis, Fru-6P => GDP-Man (module M01000, complete in this genome)
1) D-Fructose 6-phosphate <=> D-Mannose 6-phosphate. D-Mannose 6-phosphate <=> D-Fructose 6-phosphate (R00772, EC 5.3.1.8). Catalysed by mannose-1-phosphate guanylyltransferase / mannose-6-phosphate isomerase: LMS44_06985.
2) D-Mannose 6-phosphate <=> D-Mannose 1-phosphate (R01818, EC 5.4.2.8). Catalysed by phosphomannomutase: LMS44_06935; phosphomannomutase / phosphoglucomutase: LMS44_02275.
3) D-Mannose 1-phosphate <=> GDP-mannose. GTP + D-Mannose 1-phosphate <=> Diphosphate + GDP-mannose (R00885, EC 2.7.7.13). Catalysed by mannose-1-phosphate guanylyltransferase / mannose-6-phosphate isomerase: LMS44_06985.

## GABA biosynthesis, eukaryotes, putrescine => GABA (module M00135, complete in this genome)
1) Putrescine <=> N-Acetylputrescine. Reaction R01156. No gene is listed for this step.
2) N-Acetylputrescine <=> N4-Acetylaminobutanal. N-Acetylputrescine + H2O + Oxygen <=> N4-Acetylaminobutanal + Ammonia + Hydrogen peroxide (R04025, EC 1.4.3.4). Catalysed by monoamine oxidase: LMS44_04545.
3) N4-Acetylaminobutanal <=> 4-Acetamidobutanoate. N4-Acetylaminobutanal + NAD+ + H2O <=> 4-Acetamidobutanoate + NADH + H+ (R05050, EC 1.2.1.3). Catalysed by aldehyde dehydrogenase (NAD+): LMS44_20275, LMS44_23515.
4) 4-Acetamidobutanoate <=> 4-Aminobutanoate. Reaction R01987. No gene is listed for this step.

## Glutathione biosynthesis, glutamate => glutathione (module M00118, complete in this genome)
1) L-Glutamate <=> gamma-L-Glutamyl-L-cysteine. ATP + L-Glutamate + L-Cysteine <=> ADP + Orthophosphate + gamma-L-Glutamyl-L-cysteine (R00894, EC 6.3.2.2). Catalysed by glutamate---cysteine ligase: gshA (LMS44_07275).
2) gamma-L-Glutamyl-L-cysteine <=> Glutathione. ATP + gamma-L-Glutamyl-L-cysteine + Glycine <=> ADP + Orthophosphate + Glutathione (R00497, EC 6.3.2.3). Catalysed by glutathione synthase: gshB (LMS44_00195).

## Phosphate acetyltransferase-acetate kinase pathway, acetyl-CoA => acetate (module M00579, complete in this genome)
1) Acetyl-CoA <=> Acetyl phosphate. Acetyl-CoA + Orthophosphate <=> CoA + Acetyl phosphate (R00230, EC 2.3.1.8). Catalysed by phosphate acetyltransferase: pta (LMS44_05545).
2) Acetyl phosphate <=> Acetate. ATP + Acetate <=> ADP + Acetyl phosphate (R00315, EC 2.7.2.1). Catalysed by acetate kinase: LMS44_05550.

## Proline degradation, proline => glutamate (module M00970, complete in this genome)
1) L-Proline <=> (S)-1-Pyrroline-5-carboxylate. L-Proline + Quinone <=> (S)-1-Pyrroline-5-carboxylate + Hydroquinone (R01253, EC 1.5.5.2). Catalysed by RHH-type transcriptional regulator, proline utilization regulon repressor / proline dehydrogenase / delta 1-pyrroline-5-carboxylate dehydrogenase: putA (LMS44_13890), putA (LMS44_13900).
2) (S)-1-Pyrroline-5-carboxylate <=> L-Glutamate 5-semialdehyde. L-Glutamate 5-semialdehyde <=> (S)-1-Pyrroline-5-carboxylate + H2O (R03314). Non-enzymatic.
3) L-Glutamate 5-semialdehyde <=> L-Glutamate. L-Glutamate 5-semialdehyde + NADP+ + H2O <=> L-Glutamate + NADPH + H+ (R13148, EC 1.2.1.88). Catalysed by RHH-type transcriptional regulator, proline utilization regulon repressor / proline dehydrogenase / delta 1-pyrroline-5-carboxylate dehydrogenase: putA.

## UDP-GlcA/GalA biosynthesis, UDP-Glc => UDP-GlcA => UDP-GalA (module M00999, complete in this genome)
1) UDP-glucose <=> UDP-glucuronate. UDP-glucose + H2O + 2 NAD+ <=> UDP-glucuronate + 2 NADH + 2 H+ (R00286, EC 1.1.1.22). Catalysed by UDPglucose 6-dehydrogenase: LMS44_07675, LMS44_09955, LMS44_11300, LMS44_18935.
2) UDP-glucuronate <=> UDP-D-galacturonate (R01385, EC 5.1.3.6). Catalysed by UDP-glucuronate 4-epimerase: LMS44_09950.

## Tetrahydrofolate biosynthesis, GTP => THF (module M00126, partly present)
1) GTP <=> Formamidopyrimidine nucleoside triphosphate. GTP + H2O <=> Formamidopyrimidine nucleoside triphosphate (R00428, EC 3.5.4.16). Catalysed by GTP cyclohydrolase IA: folE (LMS44_10085); GTP cyclohydrolase IB: LMS44_20880.
2) Formamidopyrimidine nucleoside triphosphate <=> 2,5-Diaminopyrimidine nucleoside triphosphate. Formamidopyrimidine nucleoside triphosphate + H2O <=> 2,5-Diaminopyrimidine nucleoside triphosphate + Formate (R05046, EC 3.5.4.16). Catalysed by GTP cyclohydrolase IA: folE; GTP cyclohydrolase IB: LMS44_20880.
3) 2,5-Diaminopyrimidine nucleoside triphosphate <=> 2,5-Diamino-6-(5'-triphosphoryl-3',4'-trihydroxy-2'-oxopentyl)-amino-4-oxopyrimidine (R05048, EC 3.5.4.16). Catalysed by GTP cyclohydrolase IA: folE; GTP cyclohydrolase IB: LMS44_20880.
4) 2,5-Diamino-6-(5'-triphosphoryl-3',4'-trihydroxy-2'-oxopentyl)-amino-4-oxopyrimidine <=> 7,8-Dihydroneopterin 3'-triphosphate. 7,8-Dihydroneopterin 3'-triphosphate + H2O <=> 2,5-Diamino-6-(5'-triphosphoryl-3',4'-trihydroxy-2'-oxopentyl)-amino-4-oxopyrimidine (R04639, EC 3.5.4.16). Catalysed by GTP cyclohydrolase IA: folE; GTP cyclohydrolase IB: LMS44_20880.
5) 7,8-Dihydroneopterin 3'-triphosphate <=> Dihydroneopterin phosphate. Reaction R04638. No gene is listed for this step.
6) Dihydroneopterin phosphate <=> 7,8-Dihydroneopterin. Reaction R04621. No gene is listed for this step.
7) 7,8-Dihydroneopterin <=> 6-(Hydroxymethyl)-7,8-dihydropterin. 7,8-Dihydroneopterin <=> Glycolaldehyde + 6-(Hydroxymethyl)-7,8-dihydropterin (R03504, EC 4.1.2.25). Catalysed by 7,8-dihydroneopterin aldolase/epimerase/oxygenase: folB (LMS44_16665).
8) 6-(Hydroxymethyl)-7,8-dihydropterin <=> 6-Hydroxymethyl-7,8-dihydropterin diphosphate. ATP + 6-(Hydroxymethyl)-7,8-dihydropterin <=> AMP + 6-Hydroxymethyl-7,8-dihydropterin diphosphate (R03503, EC 2.7.6.3). Catalysed by 2-amino-4-hydroxy-6-hydroxymethyldihydropteridine diphosphokinase: folK (LMS44_01880), folK (LMS44_16670), folK (LMS44_22185).
9) From the product of step 7: 6-(Hydroxymethyl)-7,8-dihydropterin <=> Dihydropteroate. 6-(Hydroxymethyl)-7,8-dihydropterin + 4-Aminobenzoate <=> Dihydropteroate + H2O (R03066, EC 2.5.1.15). Catalysed by dihydropteroate synthase: folP (LMS44_01765).
10) From the product of step 8: 6-Hydroxymethyl-7,8-dihydropterin diphosphate <=> Dihydropteroate. 6-Hydroxymethyl-7,8-dihydropterin diphosphate + 4-Aminobenzoate <=> Diphosphate + Dihydropteroate (R03067, EC 2.5.1.15). Catalysed by dihydropteroate synthase: folP.
11) Dihydropteroate <=> Dihydrofolate. ATP + Dihydropteroate + L-Glutamate <=> ADP + Orthophosphate + Dihydrofolate (R02237, EC 6.3.2.12, 6.3.2.17). Catalysed by dihydrofolate synthase / folylpolyglutamate synthase: folC (LMS44_12625).
12) Dihydrofolate <=> Tetrahydrofolate. Tetrahydrofolate + NAD+ <=> Dihydrofolate + NADH + H+ (R00936, EC 1.5.1.3). Catalysed by dihydrofolate reductase: LMS44_07440. Alternatively: Tetrahydrofolate + NADP+ <=> Dihydrofolate + NADPH + H+ (R00939, EC 1.5.1.3). Catalysed by dihydrofolate reductase: LMS44_07440.

## Reductive pentose phosphate cycle (Calvin cycle) (module M00165, partly present)
1) CO2 + D-Ribulose 1,5-bisphosphate <=> 3-Phospho-D-glycerate. Reaction R00024. No gene is listed for this step.
2) 3-Phospho-D-glycerate <=> 3-Phospho-D-glyceroyl phosphate. Reaction R01512 (LMS44_00270), as in step 7 of module M00001.
3) 3-Phospho-D-glyceroyl phosphate <=> D-Glyceraldehyde 3-phosphate. Reaction R01061 (LMS44_12890, gap), as in step 6 of module M00001.
4) D-Glyceraldehyde 3-phosphate <=> Glycerone phosphate. Reaction R01015 (tpiA), as in step 5 of module M00001.
